Sialic Acid Metabolism in Salmonella enterica subsp. enterica serovar Typhimurium str. LT2
Subsystem of Salmonella typhimurium LT2 SEED model (ModelSEED/ProjectNotebooks), a genome-scale metabolic model of Salmonella enterica subsp. enterica serovar Typhimurium str. LT2. It holds 6 reactions and 6 genes.

- Acetyl-CoA + D-Glucosamine1-phosphate => CoA + H+ + N-Acetyl-D-glucosamine1-phosphate in the cytosol. Acetyl-CoA:D-glucosamine-1-phosphate N-acetyltransferase (EC 2.3.1.157), encoded by peg.3735.
- UTP + N-Acetyl-D-glucosamine1-phosphate <=> PPi + UDP-N-acetylglucosamine in the cytosol. UTP:N-acetyl-alpha-D-glucosamine-1-phosphate uridylyltransferase (EC 2.7.7.23), encoded by peg.3735.
- UDP-N-acetylglucosamine <=> UDP-N-acetyl-D-mannosamine in the cytosol. UDP-N-acetyl-D-glucosamine 2-epimerase (EC 5.1.3.14), encoded by peg.3784.
- N-Acetyl-D-glucosamine 6-phosphate <=> N-Acetylmannosamine 6-phosphate in the cytosol. N-Acetyl-D-glucosamine 6-phosphate 2-epimerase (EC 5.1.3.9), encoded by peg.1092 or peg.3223.
- Neu5Ac <=> Pyruvate + N-Acetyl-D-mannosamine in the cytosol. N-Acetylneuraminate pyruvate-lyase (EC 4.1.3.3), encoded by peg.3225.
- D-Glucosamine1-phosphate <=> D-Glucosamine phosphate in the cytosol. D-Glucosamine 1-phosphate 1,6-phosphomutase (EC 5.4.2.10), encoded by peg.3181.

Genes: peg.3735, peg.1092, peg.3223, peg.3784, peg.3225, peg.3181